One carbon pool by folate in Riemerella anatipestifer RA-CH-1
Subsystem of Path2Models BMID000000142288, a genome-scale metabolic model of Riemerella anatipestifer RA-CH-1. It holds 24 reactions and 14 genes.
The model assigns no subsystems; reactions are grouped by the KEGG pathway of their KEGG reaction, so a group may be only a fragment of its pathway. Arrows are two-way because the pipeline did not curate directions.

- (6R)-5,10-methylenetetrahydrofolate + dUMP ⇌ dTMP + dihydrofolate(2-) in the intracellular. 5,10-Methylenetetrahydrofolate:dUMP C-methyltransferase (EC 2.1.1.45), encoded by B739_1329.
- H(+) + NADH(2-) + dihydrofolate(2-) ⇌ (6S)-5,6,7,8-tetrahydrofolate + NAD(+) in the intracellular. 5,6,7,8-tetrahydrofolate:NAD+ oxidoreductase (EC 1.5.1.3), encoded by B739_1142.
- H(+) + NADH(2-) + folate ⇌ dihydrofolate(2-) + NAD(+) in the intracellular. dihydrofolate:NAD+ oxidoreductase (EC 1.5.1.3), encoded by B739_1142.
- H(+) + dihydrofolate(2-) + NADPH ⇌ NADP(+) + (6S)-5,6,7,8-tetrahydrofolate in the intracellular. 5,6,7,8-tetrahydrofolate:NADP+ oxidoreductase (EC 1.5.1.3), encoded by B739_1142.
- H(+) + NADPH + folate ⇌ dihydrofolate(2-) + NADP(+) in the intracellular. dihydrofolate:NADP+ oxidoreductase (EC 1.5.1.3), encoded by B739_1142.
- H(+) + (6R)-5,10-methylenetetrahydrofolate + NADPH ⇌ 5-methyltetrahydrofolate(2-) + NADP(+) in the intracellular. 5-methyltetrahydrofolate:NADP+ oxidoreductase (EC 1.5.1.20, 1.7.99.5), encoded by B739_0060.
- L-methionine zwitterion + (6S)-5,6,7,8-tetrahydrofolate ⇌ homocysteine zwitterion + 5-methyltetrahydrofolate(2-) in the intracellular. 5-Methyltetrahydrofolate:L-homocysteine S-methyltransferase (EC 2.1.1.13, 2.1.1.14), encoded by B739_0061 or B739_0063 or B739_1504.
- H(+) + NADH(2-) + (6R)-5,10-methylenetetrahydrofolate ⇌ 5-methyltetrahydrofolate(2-) + NAD(+) in the intracellular. 5-methyltetrahydrofolate:NAD+ oxidoreductase (EC 1.5.1.20), encoded by B739_0060.
- 2 H(+) + 2 reduced ferredoxin + (6R)-5,10-methylenetetrahydrofolate ⇌ 2 oxidized ferredoxin + 5-methyltetrahydrofolate(2-) in the intracellular. 5-methyltetrahydrofolate:ferredoxin oxidoreductase (EC 1.5.7.1), encoded by B739_0060.
- 2 H(+) + 2 NADH(2-) + folate ⇌ (6S)-5,6,7,8-tetrahydrofolate + 2 NAD(+) in the intracellular. 5,6,7,8-tetrahydrofolate:NAD+ oxidoreductase (EC 1.5.1.3), encoded by B739_1142.
- (6R)-5,10-methylenetetrahydrofolate + NAD(+) ⇌ NADH(2-) + (6R)-5,10-methenyltetrahydrofolate in the intracellular. 5,10-methylenetetrahydrofolate:NAD+ oxidoreductase (EC 1.5.1.15, 1.5.1.5), encoded by B739_1119.
- H2O + N(1)-(5-phospho-D-ribosyl)glycinamide(1-) + (6R)-5,10-methenyltetrahydrofolate ⇌ 2 H(+) + N(2)-formyl-N(1)-(5-phospho-D-ribosyl)glycinamide(2-) + (6S)-5,6,7,8-tetrahydrofolate in the intracellular. R04326 (EC 2.1.2.2), encoded by B739_1896.
- H(+) + N(2)-formyl-N(1)-(5-phospho-D-ribosyl)glycinamide(2-) + (6S)-5,6,7,8-tetrahydrofolate ⇌ 10-formyltetrahydrofolate(2-) + N(1)-(5-phospho-D-ribosyl)glycinamide(1-) in the intracellular. 10-Formyltetrahydrofolate:5'-phosphoribosylglycinamide formyltransferase (EC 2.1.2.2), encoded by B739_1896 or B739_1804 or B739_1873.
- 10-formyltetrahydrofolate(2-) + 5-amino-1-(5-phospho-D-ribosyl)imidazole-4-carboxamide(2-) ⇌ 5-formamido-1-(5-phospho-D-ribosyl)imidazole-4-carboxamide(2-) + (6S)-5,6,7,8-tetrahydrofolate in the intracellular. 10-Formyltetrahydrofolate:5'-phosphoribosyl-5-amino-4-imidazolecarboxamide formyltransferase (EC 2.1.2.3), encoded by B739_1804 or B739_1873 or B739_1896.
- (6R)-5,10-methylenetetrahydrofolate + H2O + glycine ⇌ L-serine + (6S)-5,6,7,8-tetrahydrofolate in the intracellular. 5,10-Methylenetetrahydrofolate:glycine hydroxymethyltransferase (EC 2.1.2.1), encoded by B739_1121 or B739_1911.
- NH4(+) + dihydrolipoylprotein + (6R)-5,10-methylenetetrahydrofolate ⇌ (6S)-5,6,7,8-tetrahydrofolate + S(8)-aminomethyldihydrolipoylprotein in the intracellular. S-aminomethyldihydrolipoylprotein:(6S)-tetrahydrofolate aminomethyltransferase (ammonia-forming) (EC 2.1.2.10), encoded by B739_1911 or B739_1121.
- (6S)-5,6,7,8-tetrahydrofolate + N-formylmethionyl-tRNA(fMet) ⇌ 10-formyltetrahydrofolate(2-) + Met-tRNA(Met) in the intracellular. 10-Formyltetrahydrofolate:L-methionyl-tRNA N-formyltransferase (EC 2.1.2.9), encoded by B739_1250.
- H2O + (6R)-5,10-methenyltetrahydrofolate ⇌ H(+) + 10-formyltetrahydrofolate(2-) in the intracellular. 5,10-Methenyltetrahydrofolate 5-hydrolase (decyclizing) (EC 3.5.4.9, 6.3.4.3), encoded by B739_1119.
- ATP + formate + (6S)-5,6,7,8-tetrahydrofolate ⇌ 10-formyltetrahydrofolate(2-) + ADP + phosphate in the intracellular. Formate:tetrahydrofolate ligase (ADP-forming) (EC 3.5.4.9, 6.3.4.3), encoded by B739_1873 or B739_1804 or B739_1896.
- 2 H(+) + 2 NADPH + folate ⇌ 2 NADP(+) + (6S)-5,6,7,8-tetrahydrofolate in the intracellular. 5,6,7,8-tetrahydrofolate:NADP+ oxidoreductase (EC 1.5.1.3), encoded by B739_1142.
- (6R)-5,10-methylenetetrahydrofolate + NADP(+) ⇌ (6R)-5,10-methenyltetrahydrofolate + NADPH in the intracellular. 5,10-methylenetetrahydrofolate:NADP+ oxidoreductase (EC 1.5.1.5), encoded by B739_1119.
- H(+) + ATP + 5-Formyltetrahydrofolate ⇌ H(+) + (6R)-5,10-methenyltetrahydrofolate + ADP + phosphate in the intracellular. 5-Formyltetrahydrofolate cyclo-ligase (ADP-forming) (EC 6.3.3.2), encoded by B739_0924.
- H2O + (6R)-5,10-methenyltetrahydrofolate ⇌ H(+) + 5-Formyltetrahydrofolate in the intracellular. S-Aminomethyldihydrolipoylprotein:(6S)-tetrahydrofolate aminomethyltransferase (ammonia-forming) (EC 2.1.2.10), encoded by B739_1911.
- D-alanine zwitterion + (6R)-5,10-methylenetetrahydrofolate + H2O ⇌ 2-methylserine zwitterion + (6S)-5,6,7,8-tetrahydrofolate in the intracellular. 5,10-Methylenetetrahydrofolate:D-alanine 2-hydroxymethyltransferase (EC 2.1.2.7), encoded by B739_1121 or B739_1911.

Genes: B739_1896, B739_1804, B739_1873, B739_1329, B739_1121, B739_1911, B739_0061, B739_0063, B739_1504, B739_1142, B739_0060, B739_1119, B739_0924, B739_1250